One subsystem of KBase model GCF_002211785.1, a genome-scale metabolic model of Francisella halioticida: 3 reactions and 6 genes.
The model file names no subsystems; reactions are grouped by the subsystem or pathway that their identifiers have in BiGG, VMH, KEGG or MetaCyc, so a group may be only a fragment of its pathway.

1. D-Fructose 1-phosphate D-glyceraldehyde-3-phosphate-lyase, EC 4.1.2.13
   D-fructose-1-phosphate <=> Glycerone-phosphate + D-Glyceraldehyde  (cytosol)
   Genes: CDV26_RS05585

2. D-Mannose 6-phosphate 1,6-phosphomutase, EC 5.4.2.8
   D-mannose-6-phosphate <=> D-Mannose1-phosphate  (cytosol)
   Genes: CDV26_RS08100 and CDV26_RS09015

3. GDP:D-mannose-1-phosphate guanylyltransferase, EC 2.7.7.22
   GDP + D-Mannose1-phosphate <=> Phosphate + GDP-mannose  (cytosol)
   Genes: CDV26_RS09020 and CDV26_RS08110 and CDV26_RS09770

Genes: CDV26_RS05585, CDV26_RS09020, CDV26_RS08110, CDV26_RS09770, CDV26_RS08100, CDV26_RS09015

Subsystem: Fructose and mannose metabolism